One subsystem of Rhodosporidium toruloides-GEM_v1.3.0 (ranaabarghout/kinGEMs), a genome-scale metabolic model of Rhodotorula toruloides NP11: 11 reactions and 11 genes.
The model file names no subsystems; reactions are grouped by the subsystem or pathway that their identifiers have in BiGG, VMH, KEGG or MetaCyc, so a group may be only a fragment of its pathway.

reaction | equation | compartment | EC | gene rule | PMID
methionyl-tRNA synthetase | ATP + L-methionine + tRNA(Met) → AMP + diphosphate + Met-tRNA(Met) | mitochondrion | 6.1.1.10 | RHTO_03139 | -
sulfate adenylyltransferase | ATP + H+ + sulphate → 5'-adenylyl sulfate + diphosphate | cytoplasm | 2.7.7.4 | RHTO_04408 | -
thioredoxin reductase (NADPH) | H+ + NADPH + TRX1 disulphide → NADP(+) + TRX1 | cytoplasm | 1.8.1.9 | (RHTO_06693 and RHTO_03771) or RHTO_06693 | -
thioredoxin reductase (NADPH) | H+ + NADPH + TRX1 disulphide → NADP(+) + TRX1 | mitochondrion | 1.8.1.7, 1.8.1.9 | (RHTO_05321 and RHTO_06693) or (RHTO_05321 and RHTO_03104) | -
5-methyltetrahydropteroyltriglutamate-homocysteine S-methyltransferase | 5-methyltetrahydropteroyltri-L-glutamic acid + L-homocysteine → L-methionine + tetrahydropteroyltri-L-glutamic acid | cytoplasm | 2.1.1.14 | RHTO_07691 | -
methionyl-tRNA synthetase | ATP + L-methionine + tRNA(Met) → AMP + diphosphate + Met-tRNA(Met) | cytoplasm | 6.1.1.10 | RHTO_06168 | -
cystathionine b-lyase | H2O + L-cystathionine → ammonium + L-homocysteine + pyruvate | cytoplasm | 4.4.1.8 | RHTO_02122 | -
methionine synthase | 5-methyltetrahydrofolate + L-homocysteine → H+ + L-methionine + THF | cytoplasm | 2.1.1.14 | RHTO_07691 | -
cystathionine g-lyase | H2O + L-cystathionine → 2-oxobutanoate + ammonium + L-cysteine | cytoplasm | 4.4.1.1 | RHTO_01498 or RHTO_02122 | -
cystathionine gamma-synthase | L-cysteine + O-acetyl-L-homoserine → acetate + H+ + L-cystathionine | cytoplasm | 2.5.1.48 | RHTO_00815 | -
O-succinylhomoserine lyase (L-cysteine) | L-cysteine + O-succinyl-L-homoserine → H+ + L-cystathionine + succinate | cytoplasm | 4.4.1.1 | RHTO_00815 or RHTO_01498 or RHTO_02122 | -

Subsystem: Selenocompound metabolism